3-chlorocatechol degradation I (ortho) in an organism or community that the file does not name
Subsystem of GCA_001077535.2 (dienerlab/2026_strain_course), a genome-scale metabolic model of an organism or community that the file does not name. It holds 3 reactions and 1 gene.

1. 3-oxoadipate:NAD+ oxidoreductase (rxn02141_c0), EC 1.3.1.32
   H+ + NADH + Maleylacetate -> NAD + 3-Oxoadipate  (cytosol)
   Genes: CP011968_1_621

2. 3-oxoadipate:NADP+ oxidoreductase (rxn02142_c0), EC 1.3.1.32
   H+ + NADPH + Maleylacetate -> NADP + 3-Oxoadipate  (cytosol)
   Genes: CP011968_1_621

3. maleylacetate reductase (rxn16086_c0), EC 1.3.1.32
   H+ + NADH + 5-Methylmaleylacetate -> NAD + 2-Methyl-3-oxoadipate  (cytosol)
   Genes: CP011968_1_621